A KEGG organism pathway
Organism: Cellulomonas sp. C5510 (Prokaryotes > Bacteria > Actinomycetota > Cellulomonas)
Genes are placed on KEGG's reference pathway by orthology. The organism may not use every step.

Reactions
  5-Oxopentanoate <=> Glutarate. 5-Oxopentanoate + NAD+ + H2O <=> Glutarate + NADH + H+ (R02401, EC 1.2.1.20). Catalysed by succinate-semialdehyde dehydrogenase / glutarate-semialdehyde dehydrogenase: K5O09_11720, K5O09_14585.
  (S)-2-Hydroxyglutarate => 2-Oxoglutarate. (S)-2-Hydroxyglutarate + Quinone <=> 2-Oxoglutarate + Hydroquinone (R12217, EC 1.1.5.13). Catalysed by (S)-2-hydroxyglutarate dehydrogenase: lhgO (K5O09_03915).
  Acetoacetyl-CoA => Acetyl-CoA. 2 Acetyl-CoA <=> CoA + Acetoacetyl-CoA (R00238, EC 2.3.1.9). Catalysed by acetyl-CoA C-acetyltransferase: K5O09_15945.
  Enzyme N6-(dihydrolipoyl)lysine => Enzyme N6-(lipoyl)lysine. Enzyme N6-(dihydrolipoyl)lysine + NAD+ <=> Enzyme N6-(lipoyl)lysine + NADH + H+ (R07618, EC 1.8.1.4). Catalysed by dihydrolipoyl dehydrogenase: lpdA (K5O09_08390).

Name of this pathway: Lysine degradation - Cellulomonas sp. C5510
KEGG pathway celc00310
Class: Metabolism > Amino acid metabolism
